1496.3127.PATRIC.KEGGprot.bhi (csbl/cdifficile_diet_interactions): Fatty acid biosynthesis
Organism: an organism or community that the file does not name
22 reactions and 14 genes.
The model file names no subsystems; reactions are grouped by the subsystem or pathway that their identifiers have in BiGG, VMH, KEGG or MetaCyc, so a group may be only a fragment of its pathway.
Gene identifiers with a prefix, such as cdf:CD630_11800, appear to be sequence matches in KEGG and can belong to other species.

1. Trans Dodec-2-Enoyl-[Acp] Reductase, EC 1.3.1.9, 2.3.1.86
   Dodecanoyl-ACP + NAD <-> (2E)-Dodecenoyl-[acp] + NADH + 2 H+  (cytosol)
   Genes: cdf:CD630_11800

2. Fatty-Acid Synthase, EC 2.3.1.85, 2.3.1.86, 4.2.1.58
   D-3-Hydroxydodecanoyl-[acp] <-> H2O + (2E)-Dodecenoyl-[acp]  (cytosol)
   Genes: cdc:CD196_0140

3. Trans Oct-2-Enoyl-[Acp] Reductase, EC 1.3.1.9, 2.3.1.86
   Octanoyl-ACP + NAD <-> (2E)-Octenoyl-[acp] + NADH + H+  (cytosol)
   Genes: cdf:CD630_11800

4. Fatty-Acid Synthase, EC 2.3.1.85, 2.3.1.86, 4.2.1.58
   (R)-3-Hydroxyoctanoyl-[acyl-carrier protein] <-> H2O + (2E)-Octenoyl-[acp]  (cytosol)
   Genes: cdc:CD196_0140

5. Trans Hex-2-Enoyl-[Acp]-Reductase, EC 1.3.1.9, 2.3.1.86
   Hexanoyl-ACP + NAD <-> (2E)-Hexenoyl-[acp] + NADH + H+  (cytosol)
   Genes: cdf:CD630_11800

6. Fatty-Acid Synthase, EC 2.3.1.85, 2.3.1.86, 4.2.1.58
   D-3-Hydroxyhexanoyl-[acp] <-> H2O + (2E)-Hexenoyl-[acp]  (cytosol)
   Genes: cdc:CD196_0140

7. ACCOACr, EC 6.4.1.2
   ATP + Acetyl-CoA + H2CO3 -> Malonyl-CoA + ADP + Phosphate + H+  (cytosol)
   Genes: cdf:CD630_19380 or cdf:CD630_19390 or cdf:CD630_19360 or cdc:CD196_1817

8. 3-Oxo-Dodecanoyl-[Acyl-Carrier Protein] Reductase, EC 1.1.1.100, 2.3.1.85, 2.3.1.86
   D-3-Hydroxydodecanoyl-[acp] + NADP <-> 3-oxododecanoyl-acp + NADPH  (cytosol)
   Genes: cdc:CD196_1042 or cdc:CD196_2416 or dwd:DSCW_59070 or bhy:BHWA1_00910

9. 3-oxo-dodecanoyl-[acyl-carrier protein] synthase, EC 2.3.1.179, 2.3.1.180, 2.3.1.41
   Decanoyl-ACP + Malonyl-acyl-carrierprotein- <-> CO2 + 3-oxododecanoyl-acp + ACP  (cytosol)
   Genes: cdf:CD630_11840

10. 3-oxo-hexanoyl-[acyl-carrier protein] synthase, EC 2.3.1.179, 2.3.1.180, 2.3.1.41
   Butyryl-ACP + Malonyl-acyl-carrierprotein- <-> CO2 + 3-Oxohexanoyl-[acp] + ACP  (cytosol)
   Genes: cdf:CD630_11840

11. 3-Hydroxyhexanoyl-[Acyl-Carrier Protein] Reductase, EC 1.1.1.100, 2.3.1.85, 2.3.1.86
   D-3-Hydroxyhexanoyl-[acp] + NADP <-> 3-Oxohexanoyl-[acp] + NADPH  (cytosol)
   Genes: cdc:CD196_1042 or cdc:CD196_2416 or dwd:DSCW_59070 or bhy:BHWA1_00910

12. 3-oxo-decanoyl-[acyl-carrier protein] synthase, EC 2.3.1.179, 2.3.1.180, 2.3.1.41
   Octanoyl-ACP + Malonyl-acyl-carrierprotein- <-> 3-oxodecanoyl-acp + CO2 + ACP  (cytosol)
   Genes: cdf:CD630_11840

13. Beta-Ketoacyl-Acp Synthetase, EC 2.3.1.179, 2.3.1.180, 2.3.1.41
   Dodecanoyl-ACP + Malonyl-acyl-carrierprotein- <-> CO2 + 3-oxotetradecanoyl-acp + ACP  (cytosol)
   Genes: cdf:CD630_11840

14. 3-Oxo-Meristoyl-[Acyl-Carrier Protein] Reductase, EC 1.1.1.100, 2.3.1.85, 2.3.1.86
   HMA + NADP <-> 3-oxotetradecanoyl-acp + NADPH  (cytosol)
   Genes: cdc:CD196_1042 or cdc:CD196_2416 or dwd:DSCW_59070 or bhy:BHWA1_00910

15. 3-oxo-octanoyl-[acyl-carrier protein] synthase, EC 2.3.1.179, 2.3.1.180, 2.3.1.41
   H+ + Hexanoyl-ACP + Malonyl-acyl-carrierprotein- <-> 3-oxooctanoyl-acp + CO2 + ACP  (cytosol)
   Genes: cdf:CD630_11840

16. Acetoacetyl-[Acyl-Carrier Protein] Synthase, EC 2.3.1.179, 2.3.1.180, 2.3.1.41
   Acetyl-ACP + Malonyl-acyl-carrierprotein- <-> Acetoacetyl-ACP + CO2 + ACP  (cytosol)
   Genes: cdf:CD630_11840

17. 3-Oxoacyl-[Acyl-Carrier-Protein] Synthase Homolog, EC 2.3.1.-, 2.3.1.179, 2.3.1.41
   hexadecanoyl-acp + H+ + Malonyl-acyl-carrierprotein- <-> 3-Oxostearoyl-[acp] + CO2 + ACP  (cytosol)
   Genes: cdf:CD630_11840

18. Acyl-Coenzyme A Ligase, EC 6.2.1.3
   ATP + CoA + Palmitate -> PPi + AMP + H+ + Palmitoyl-CoA  (cytosol)
   Genes: bgm:CAL15_20670 or csr:Cspa_c50310 or ipo:Ilyop_2170

19. Fatty-Acid Synthase, EC 2.3.1.85, 2.3.1.86, 4.2.1.58
   (R)-3-Hydroxydecanoyl-[acyl-carrier protein] <-> (2E)-Decenoyl-[acp] + H2O + H+  (cytosol)
   Genes: cdc:CD196_0140

20. Crotonoyl-[Acyl-Carrier-Protein] Hydratase, EC 4.2.1.58
   (R)-3-Hydroxybutanoyl-[acyl-carrier protein] <-> But-2-enoyl-[acyl-carrier protein] + H2O  (cytosol)
   Genes: cdc:CD196_0140

21. Fatty-Acid Synthase, EC 2.3.1.85, 2.3.1.86, 4.2.1.59
   HMA <-> (2E)-Tetradecenoyl-[acp] + H2O  (cytosol)
   Genes: cdc:CD196_0140

22. Fatty-Acid Synthase, EC 2.3.1.85, 2.3.1.86, 4.2.1.61
   R-3-hydroxypalmitoyl-acyl-carrierprotein- + 2 H+ <-> (2E)-Hexadecenoyl-[acp] + H2O  (cytosol)
   Genes: cdc:CD196_0140